One subsystem of AGORA2 Staphylococcus aureus ST228 15532, a genome-scale metabolic model of Staphylococcus aureus ST228 15532, version 2.01: 14 reactions and 13 genes.

reaction | equation | compartment | EC | gene rule | PMID
3,4-Dihydroxy-2-butanone-4-phosphate synthase | D-ribulose 5-phosphate(2-) -> 3,4-dihydroxy-2-butanone 4-phosphate + Formate + proton | cytosol | 4.1.99.12 | 1075078.3.1630_6.peg | -
riboflavin synthase | 4-(1-D-Ribitylamino)-5-aminouracil + 3,4-dihydroxy-2-butanone 4-phosphate -> 6,7-Dimethyl-8-(1-D-ribityl)lumazine + 2 Water + hydrogenphosphate | cytosol | 2.5.1.9 | 1075078.3.1629_8.peg | -
riboflavin synthase | 2 6,7-Dimethyl-8-(1-D-ribityl)lumazine -> 4-(1-D-Ribitylamino)-5-aminouracil + Riboflavin | cytosol | 2.5.1.9 | 1075078.3.1631_10.peg | -
Riboflavin Kinase | ATP + Riboflavin -> ADP + FMN + proton | cytosol | 2.7.1.26 | 1075078.3.1135_19_17.peg | -
FMN Adenylyltransferase | ATP + FMN + proton -> Flavin adenine dinucleotide oxidized + Diphosphate | cytosol | 2.7.7.2 | 1075078.3.1135_19_17.peg | -
FMN reductase | FMN + proton + Nicotinamide adenine dinucleotide - reduced -> Reduced FMN + Nicotinamide adenine dinucleotide | cytosol | 1.5.1.29 | Staphylococcus_aureus_ST228_15532__.RAST.CDS.307 | -
diaminohydroxyphosphoribosylaminopryrimidine deaminase (25drapp) | 2,5-Diamino-6-(ribosylamino)-4-(3H)-pyrimidinone 5-phosphate + Water + proton -> 5-Amino-6-(5-phosphoribosylamino)uracil + Ammonium | cytosol | 3.5.4.26 | 1075078.3.1632_2_5.peg | -
5-amino-6-(5-phosphoribosylamino)uracil reductase | 5-Amino-6-(5-phosphoribosylamino)uracil + proton + Nicotinamide adenine dinucleotide phosphate - reduced -> 5-Amino-6-(5-phosphoribitylamino)uracil + Nicotinamide adenine dinucleotide phosphate | cytosol | 1.1.1.193 | 1075078.3.1632_2_5.peg | -
pyrimidine phosphatase | 5-Amino-6-(5-phosphoribitylamino)uracil + Water -> 4-(1-D-Ribitylamino)-5-aminouracil + hydrogenphosphate | cytosol | 3.1.3.- | 1075078.3.832.peg | -
Ferroxidase | 4 Fe2+ + 4 proton + O2 -> 4 Fe3+ + 2 Water | cytosol | 1.16.3.1 | Staphylococcus_aureus_ST228_15532__.RAST.CDS.1983 | -
GTP cyclohydrolase II | GTP + 3 Water -> 2,5-Diamino-6-hydroxy-4-(5-phosphoribosylamino)-pyrimidine + Formate + 2 proton + Diphosphate | cytosol | 3.5.4.25 | 1075078.3.1630_6.peg | -
diaminohydroxyphosphoribosylaminopyrimidine deaminase | 2,5-Diamino-6-hydroxy-4-(5-phosphoribosylamino)-pyrimidine + Water + proton -> 5-Amino-6-(5-phosphoribosylamino)uracil + Ammonium | cytosol | 3.5.4.26 | Staphylococcus_aureus_ST228_15532__.RAST.CDS.1641 and Staphylococcus_aureus_ST228_15532__.RAST.CDS.1641 | -
GTP diphosphokinase | ATP + GTP -> AMP + Guanosine 3-diphosphate 5-triphosphate + proton | cytosol | 2.7.6.5 | Staphylococcus_aureus_ST228_15532__.RAST.CDS.1508 or (Staphylococcus_aureus_ST228_15532__.RAST.CDS.872 or Staphylococcus_aureus_ST228_15532__.RAST.CDS.2358) | -
5-Nucleotidase (dTMP) | Water + NMN -> hydrogenphosphate + N-Ribosylnicotinamide | cytosol | 3.1.3.35, 3.1.3.5, 3.1.3.89 | Staphylococcus_aureus_ST228_15532__.RAST.CDS.23 | -

Genes: 1075078.3.1632_2_5.peg, 1075078.3.1630_6.peg, Staphylococcus_aureus_ST228_15532__.RAST.CDS.1641, Staphylococcus_aureus_ST228_15532__.RAST.CDS.1983, 1075078.3.1135_19_17.peg, Staphylococcus_aureus_ST228_15532__.RAST.CDS.307, Staphylococcus_aureus_ST228_15532__.RAST.CDS.1508, Staphylococcus_aureus_ST228_15532__.RAST.CDS.872, Staphylococcus_aureus_ST228_15532__.RAST.CDS.2358, Staphylococcus_aureus_ST228_15532__.RAST.CDS.23, 1075078.3.832.peg, 1075078.3.1629_8.peg, 1075078.3.1631_10.peg

Subsystem: Vitamin B2 metabolism